Cardiolipin Biosynthesis CL(i-13:0/21:0/23:0/i-24:0) (SMP0339259, PW344997)

Organism: Mus musculus
Category: Metabolite Pathway / Metabolic
Propagated by homology from PW254853

Description
Cardiolipin (CL) is an important component of the inner mitochondrial membrane where it constitutes about 20% of the total lipid composition. It is essential for the optimal function of numerous enzymes that are involved in mitochondrial energy metabolism (Wikipedia). Cardiolipin biosynthesis occurs mainly in the mitochondria, but there also exists an alternative synthesis route for CDP-diacylglycerol that takes place in the endoplasmic reticulum. This second route may supplement this pathway. All membrane-localized enzymes are coloured dark green in the image. First, dihydroxyacetone phosphate (or glycerone phosphate) from glycolysis is used by the cytosolic enzyme glycerol-3-phosphate dehydrogenase [NAD(+)] to synthesize sn-glycerol 3-phosphate. Second, the mitochondrial outer membrane enzyme glycerol-3-phosphate acyltransferase esterifies an acyl-group to the sn-1 position of sn-glycerol 3-phosphate to form 1-acyl-sn-glycerol 3-phosphate (lysophosphatidic acid or LPA). Third, the enzyme 1-acyl-sn-glycerol-3-phosphate acyltransferase converts LPA into phosphatidic acid (PA or 1,2-diacyl-sn-glycerol 3-phosphate) by esterifying an acyl-group to the sn-2 position of the glycerol backbone. PA is then transferred to the inner mitochondrial membrane to continue cardiolipin synthesis. Fourth, magnesium-dependent phosphatidate cytidylyltransferase catalyzes the conversion of PA into CDP-diacylglycerol. Fifth, CDP-diacylglycerol--glycerol-3-phosphate 3-phosphatidyltransferase synthesizes phosphatidylglycerophosphate (PGP). Sixth, phosphatidylglycerophosphatase and protein-tyrosine phosphatase dephosphorylates PGP to form phosphatidylglycerol (PG). Last, cardiolipin synthase catalyzes the synthesis of cardiolipin by transferring a phosphatidyl group from a second CDP-diacylglycerol to PG. It requires a divalent metal cation cofactor.

Proteins
Glycerol-3-phosphate dehydrogenase [NAD(+)], cytoplasmic (Gpd1, P13707); Glycerol-3-phosphate dehydrogenase [NAD(+)], cytoplasmic (Gpd1, Q5DTS5); 1-Acyl-sn-glycerol-3-phosphate acyltransferase epsilon (Agpat5, Q9D1E8); 1-acyl-sn-glycerol-3-phosphate acyltransferase epsilon (Agpat5, Q8CGN6); Phosphatidate cytidylyltransferase 2 (Cds2, Q99L43); Phosphatidate cytidylyltransferase 2 (Cds2, Q6NSU1); CDP-diacylglycerol--glycerol-3-phosphate 3-phosphatidyltransferase, mitochondrial (Pgs1, Q8BHF7); CDP-diacylglycerol--glycerol-3-phosphate 3-phosphatidyltransferase, mitochondrial (Pgs1, Q8R4R7); Phosphatidylglycerophosphatase and protein-tyrosine phosphatase 1 (Ptpmt1, Q66GT5); Phosphatidylglycerophosphatase and protein-tyrosine phosphatase 1 (Ptpmt1, Q9D622); Glycerol-3-phosphate acyltransferase; Cardiolipin synthase

Genes in the diagram
Gpam, Crls1

Metabolites
Coenzyme A; Cytidine monophosphate; Cytidine triphosphate; Dihydroxyacetone phosphate; Glycerol 3-phosphate; Heneicosanoyl-CoA; Hydrogen Ion; Isotridecanoyl-CoA; LysoPA(i-13:0/0:0); NAD; NADH; PG(16:0/16:0); Phosphate; Pyrophosphate; Water

Reactions among these elements
1. Dihydroxyacetone phosphate + NADH => Glycerol 3-phosphate + NAD; enzyme: Glycerol-3-phosphate dehydrogenase [NAD(+)], cytoplasmic (Gpd1)
2. Isotridecanoyl-CoA + Glycerol 3-phosphate => Coenzyme A + LysoPA(i-13:0/0:0); enzyme: Glycerol-3-phosphate acyltransferase

References
PMID 3027100, PMID 3755721, PMID 3015943, PMID 1721057, PMID 16682971, PMID 16141072